One subsystem of Path2Models BMID000000140947, a genome-scale metabolic model of Francisella tularensis subsp. mediasiatica (strain FSC147): 2 reactions and 2 genes.
The model assigns no subsystems; reactions are grouped by the KEGG pathway of their KEGG reaction, so a group may be only a fragment of its pathway. Arrows are two-way because the pipeline did not curate directions.

1. L-Phenylalanine:2-oxoglutarate aminotransferase, EC 2.6.1.1, 2.6.1.24, 2.6.1.42, 2.6.1.5, 2.6.1.57, 2.6.1.58, 2.6.1.60, 2.6.1.7, 2.6.1.9
   2-oxoglutarate + L-phenylalanine <-> keto-phenylpyruvate + L-glutamate  (intracellular)
   Genes: FTM_0473 or FTM_0823

2. L-phenylalanine:pyruvate aminotransferase, EC 2.6.1.58
   pyruvate + L-phenylalanine <-> keto-phenylpyruvate + L-alanine zwitterion  (intracellular)
   Genes: FTM_0473 or FTM_0823

Subsystem: Tropane, piperidine and pyridine alkaloid biosynthesis